One subsystem of brain_model (sysbiolux/ISB705MetabolicNetworkModeling), a genome-scale metabolic model of Homo sapiens: 27 reactions and 6 genes.

reaction | equation | compartment | EC | gene rule | PMID
"Heparan Sulfate Proteoglycan Protease, Lysosomal (Endosome)" | H2O + Heparan Sulfate Proteoglycan → Protein-Linked Serine Residue (Glycosaminoglycan Attachment Site) + Heparan sulfate | lysosome | - | - | -
"N-Acetylglucosamine-6-Sulfatase, Lysosomal" | H2O + Heparan sulfate ⇌ Hydrogen Ion + Sulfate + "Heparan Sulfate, Degradation Product 1" | lysosome | - | GNS | -
"N-Acetylglucosamine-3-Sulfatase, Lysosomal" | H2O + "Heparan Sulfate, Degradation Product 10" ⇌ Hydrogen Ion + Sulfate + "Heparan Sulfate, Degradation Product 11" | lysosome | - | - | -
"N-Acetylglucosamine-3-Sulfatase, Lysosomal" | H2O + "Heparan Sulfate, Degradation Product 17" ⇌ Hydrogen Ion + Sulfate + "Heparan Sulfate, Degradation Product 18" | lysosome | - | - | -
"N-Acetylglucosamine-3-Sulfatase, Lysosomal" | H2O + "GlcNac(3S)-Alpha-1,4-Glca-Beta-1,3-Gal-Beta-1,3-Gal-Beta-1,4-Xylose" ⇌ Hydrogen Ion + Sulfate + GlcNac-Glca-(Gal)2-Xyl | lysosome | - | - | -
"N-Acetylglucosamine-6-Sulfatase, Lysosomal" | H2O + "Heparan Sulfate, Degradation Product 5" ⇌ Hydrogen Ion + Sulfate + "Heparan Sulfate, Degradation Product 6" | lysosome | - | GNS | -
"N-Acetylglucosamine-6-Sulfatase, Lysosomal" | H2O + "Heparan Sulfate, Degradation Product 11" ⇌ Hydrogen Ion + Sulfate + "Heparan Sulfate, Degradation Product 12" | lysosome | - | GNS | -
"Heparan-N-Sulfatase, Lysosomal" | H2O + "Heparan Sulfate, Degradation Product 12" → Hydrogen Ion + Sulfate + "Heparan Sulfate, Degradation Product 13" | lysosome | - | SGSH | -
"Heparan-Glucosaminide N-Acetyltransferase, Lysosomal" | Acetyl-CoA [cytosol] + "Heparan Sulfate, Degradation Product 13" [lysosome] → CoA [cytosol] + Hydrogen Ion [lysosome] + "Heparan Sulfate, Degradation Product 14" [lysosome] | several | - | - | -
"Alpha-N-Acetylglucosaminidase, Lysosomal" | H2O + "Heparan Sulfate, Degradation Product 14" → N-Acetyl-D-glucosamine + "Heparan Sulfate, Degradation Product 15" | lysosome | - | NAGLU | -
"Iduronate-2-Sulfatase, Lysosomal" | H2O + "Heparan Sulfate, Degradation Product 15" → Hydrogen Ion + Sulfate + "Heparan Sulfate, Degradation Product 16" | lysosome | - | IDS or IDS | -
"Alpha-L-Iduronidase, Lysosomal" | H2O + "Heparan Sulfate, Degradation Product 16" → Iduronic acid + "Heparan Sulfate, Degradation Product 17" | lysosome | - | IDUA | -
"Heparan-N-Sulfatase, Lysosomal" | H2O + "Heparan Sulfate, Degradation Product 6" → Hydrogen Ion + Sulfate + "Heparan Sulfate, Degradation Product 7" | lysosome | - | SGSH | -
"Heparan-Glucosaminide N-Acetyltransferase, Lysosomal" | Acetyl-CoA [cytosol] + "Heparan Sulfate, Degradation Product 7" [lysosome] → CoA [cytosol] + Hydrogen Ion [lysosome] + "Heparan Sulfate, Degradation Product 8" [lysosome] | several | - | - | -
"Alpha-N-Acetylglucosaminidase, Lysosomal" | H2O + "Heparan Sulfate, Degradation Product 8" → N-Acetyl-D-glucosamine + "Heparan Sulfate, Degradation Product 9" | lysosome | - | NAGLU | -
"Beta-Glucuronidase, Lysosomal" | H2O + "Heparan Sulfate, Degradation Product 9" → D-Glucuronic acid + "Heparan Sulfate, Degradation Product 10" | lysosome | - | GUSB | -
"Alpha-N-Acetylglucosaminidase, Lysosomal" | H2O + GlcNac-Glca-(Gal)2-Xyl → N-Acetyl-D-glucosamine + "Glca-Beta-1,3-Gal-Beta-1,3-Gal-Beta-1,4-Xylose" | lysosome | - | NAGLU | -
"Degradation of Proteoglycan Linkage Region, Lysosomal" | 3 H2O + "Glca-Beta-1,3-Gal-Beta-1,3-Gal-Beta-1,4-Xylose" → 2 D-Galactose + D-Glucuronic acid + D-Xylose | lysosome | - | - | -
"Heparan-N-Sulfatase, Lysosomal" | H2O + "Heparan Sulfate, Degradation Product 18" → Hydrogen Ion + Sulfate + "Heparan Sulfate, Degradation Product 19" | lysosome | - | SGSH | -
"Heparan-Glucosaminide N-Acetyltransferase, Lysosomal" | Acetyl-CoA [cytosol] + "Heparan Sulfate, Degradation Product 19" [lysosome] → CoA [cytosol] + Hydrogen Ion [lysosome] + "Heparan Sulfate, Degradation Product 20" [lysosome] | several | - | - | -
"Alpha-N-Acetylglucosaminidase, Lysosomal" | H2O + "Heparan Sulfate, Degradation Product 20" → N-Acetyl-D-glucosamine + "Idoa2S-Beta-1,4-GlcNac(3S)-Alpha-1,4-Glca-Beta-1,3-Gal-Beta-1,3-Gal-Beta-1,4-Xylose" | lysosome | - | NAGLU | -
"Iduronate-2-Sulfatase, Lysosomal" | H2O + "Idoa2S-Beta-1,4-GlcNac(3S)-Alpha-1,4-Glca-Beta-1,3-Gal-Beta-1,3-Gal-Beta-1,4-Xylose" → Hydrogen Ion + Sulfate + "Idoa-Beta-1,4-GlcNac(3S)-Alpha-1,4-Glca-Beta-1,3-Gal-Beta-1,3-Gal-Beta-1,4-Xylose" | lysosome | - | IDS or IDS | -
"Alpha-L-Iduronidase, Lysosomal" | H2O + "Idoa-Beta-1,4-GlcNac(3S)-Alpha-1,4-Glca-Beta-1,3-Gal-Beta-1,3-Gal-Beta-1,4-Xylose" → Iduronic acid + "GlcNac(3S)-Alpha-1,4-Glca-Beta-1,3-Gal-Beta-1,3-Gal-Beta-1,4-Xylose" | lysosome | - | IDUA | -
"Heparan-N-Sulfatase, Lysosomal" | H2O + "Heparan Sulfate, Degradation Product 1" → Hydrogen Ion + Sulfate + "Heparan Sulfate, Degradation Product 2" | lysosome | - | SGSH | -
"Heparan-Glucosaminide N-Acetyltransferase, Lysosomal" | Acetyl-CoA [cytosol] + "Heparan Sulfate, Degradation Product 2" [lysosome] → CoA [cytosol] + Hydrogen Ion [lysosome] + "Heparan Sulfate, Degradation Product 3" [lysosome] | several | - | - | -
"Alpha-N-Acetylglucosaminidase, Lysosomal" | H2O + "Heparan Sulfate, Degradation Product 3" → N-Acetyl-D-glucosamine + "Heparan Sulfate, Degradation Product 4" | lysosome | - | NAGLU | -
"Alpha-L-Iduronidase, Lysosomal" | H2O + "Heparan Sulfate, Degradation Product 4" → "Heparan Sulfate, Degradation Product 5" + Iduronic acid | lysosome | - | IDUA | -

Genes: GUSB, NAGLU, SGSH, IDUA, IDS, GNS

Subsystem: Heparan sulfate degradation